Carbon fixation pathways in prokaryotes - Chlamydia trachomatis G/9768
KEGG pathway ctw00720
Organism: Chlamydia trachomatis G/9768 (Prokaryotes > Bacteria > Chlamydiota > Chlamydia)
Projected from a reference pathway through KEGG orthologs, so not all of it need apply to this organism.
Class: Metabolism > Energy metabolism

Carbon fixation is an important pathway for autotrophs living in various environments. Plants and cyanobacteria fix CO2 as organic compounds using solar energy mainly by the reductive pentose phosphate cycle (also called Calvin cycle, Calvin-Benson cycle, or Calvin-Benson-Bassham cycle). There are, at least, five additional carbon fixation pathways known to exist in autotrophic bacteria and archaea, which differ in reducing compounds, energy source, and oxygen sensitivity of enzymes. (i) The reductive citric acid cycle (Arnon-Buchanan cycle) is found in microaerophiles and anaerobes, such as green sulfur bacteria. In one complete turn of this cycle, four molecules of CO2 are fixed by the enzymes that are sensitive to oxygen, resulting in the production of one molecule of oxaloacetate, which is itself an intermediate of the cycle. (ii) The reductive acetyl-CoA pathway (Wood-Ljungdahl pathway) is found in strictly anaerobic bacteria and archaea (Proteobacteria, Planctomycetes, Spirochaetes, and Euryarchaeota), some of which are methane-forming. A bifunctional enzyme, carbon monoxide dehydrogenase/acetyl-CoA synthase, catalyzes the reactions from CO2 to CO and from CO2 to a methyl group, and then to generate acetyl-CoA. (iii) The 3-hydroxypropionate bicycle is found in some green non-sulphur bacteria of the family Chloroflexaceae. In one complete turn of this bicycle, three molecules of bicarbonate are converted into one molecule of pyruvate. In addition, this bicycle provides the secondary benefit of useful intermediates for biosynthesis: acetyl-CoA, glyoxylate, and succinyl-CoA. (iv) The hydroxypropionate-hydroxybutyrate cycle is found in aerobic Crenarchaeota, Acidianus, Metallosphaera, and Sulfolobales. Some of the intermediates and the carboxylation reactions are the same as in the 3-hydroxypropionate bicycle. One complete turn of this cycle generates two molecules of acetyl-CoA, one of which is reutilized in the the cycle and the other is removed for cell material biosynthesis. (v) The dicarboxylate-hydroxybutyrate cycle was named after its intermediates: succinate (a kind of dicarboxylate) and hydroxybutyrate. This cycle has been found only in Ignicoccus hospitals, a strictly anaerobic hyperthermophilic archaea. Recent genome study suggests that this cycle may exist in Desulfurococcales (to which Ignicoccus belongs) and Thermoproteales (a taxon close to the origin of archaea). The first half of the cycle, from acetyl-CoA to succinate-CoA, corresponds to the reductive citric acid cycle and the latter half of the cycle, from succinate-CoA to two molecules of acetyl-CoA, corresponds to the hydroxypropionate-hydroxybutyrate cycle.

## Reactions
Acetyl-CoA => Malonyl-CoA. ATP + Acetyl-CoA + HCO3- <=> ADP + Orthophosphate + Malonyl-CoA (R00742, EC 6.4.1.2). Catalysed by acetyl-CoA carboxylase, biotin carboxylase subunit: G9768_00640; acetyl-CoA carboxylase carboxyl transferase subunit alpha: G9768_01360; acetyl-CoA carboxylase carboxyl transferase subunit beta: G9768_01505; acetyl-CoA carboxylase biotin carboxyl carrier protein: G9768_00635.
Succinate <=> Fumarate. Quinone + Succinate <=> Hydroquinone + Fumarate (R02164, EC 1.3.5.1). Catalysed by succinate dehydrogenase flavoprotein subunit: G9768_03105; succinate dehydrogenase iron-sulfur subunit: sdhB (G9768_03100); succinate dehydrogenase cytochrome b subunit: G9768_03110.
Fumarate <=> (S)-Malate. (S)-Malate <=> Fumarate + H2O (R01082, EC 4.2.1.2). Catalysed by fumarate hydratase, class II: fumC (G9768_04555).
Oxaloacetate => (S)-Malate. (S)-Malate + NAD+ <=> Oxaloacetate + NADH + H+ (R00342, EC 1.1.1.37). Catalysed by malate dehydrogenase: G9768_01945.
Succinate => Succinyl-CoA. ATP + Succinate + CoA <=> ADP + Orthophosphate + Succinyl-CoA (R00405, EC 6.2.1.5). Catalysed by succinyl-CoA synthetase alpha subunit: G9768_04370; succinyl-CoA synthetase beta subunit: sucC (G9768_04365).
10-Formyltetrahydrofolate => 5,10-Methenyltetrahydrofolate. 5,10-Methenyltetrahydrofolate + H2O <=> 10-Formyltetrahydrofolate + H+ (R01655, EC 3.5.4.9). Catalysed by methylenetetrahydrofolate dehydrogenase (NADP+) / methenyltetrahydrofolate cyclohydrolase: G9768_00410.
5,10-Methenyltetrahydrofolate => 5,10-Methylenetetrahydrofolate. 5,10-Methylenetetrahydrofolate + NADP+ <=> 5,10-Methenyltetrahydrofolate + NADPH (R01220, EC 1.5.1.5). Catalysed by methylenetetrahydrofolate dehydrogenase (NADP+) / methenyltetrahydrofolate cyclohydrolase: G9768_00410.
